Galactose metabolism in Shewanella sp. S7
Subsystem of Shewanella_sp_S7_bc7_testmultiplegenomes (TheMEMOLab/SalmonMicrobialGenomeAtlas_SMGA), a genome-scale metabolic model of Shewanella sp. S7. It holds 4 reactions and 4 genes.
The model file names no subsystems; reactions are grouped by the subsystem or pathway that their identifiers have in BiGG, VMH, KEGG or MetaCyc, so a group may be only a fragment of its pathway.

1. UDP glucose 4 epimerase, EC 5.1.3.2
   UDPglucose ⇌ UDPgalactose  (cytosol)
   Genes: Shewanella_sp._S7_bc7__testmultiplegenomes.RAST.CDS.4132

2. ATP D galactose 1 phosphotransferase, EC 2.7.1.6
   ATP + D-Galactose → H+ + ADP + Alpha-D-Galactose 1-phosphate  (cytosol)
   Genes: Shewanella_sp._S7_bc7__testmultiplegenomes.RAST.CDS.3216

3. N acetyl D galactosamine 6 phosphate amidohydrolase, EC 3.5.1.25
   H2O + N Acetyl D galactosamine 6 phosphate C8H16NO9P ⇌ Acetate + D Galactosamine 6 phosphate C6H14NO8P  (cytosol)
   Genes: Shewanella_sp._S7_bc7__testmultiplegenomes.RAST.CDS.3794

4. Protein Npai phosphohistidine sugar Npai phosphotransferase, EC 2.7.1.69
   Galactitol + nprsphis ⇌ Galactitol 1-phosphate + phis  (cytosol)
   Genes: Shewanella_sp._S7_bc7__testmultiplegenomes.RAST.CDS.746